# Cyanoamino acid metabolism - Yersinia enterocolitica (type O:5) YE53/03
KEGG pathway yee00460
Organism: Yersinia enterocolitica (type O:5) YE53/03 (Prokaryotes > Bacteria > Enterobacteria > Yersinia)
Projected from a reference pathway through KEGG orthologs, so not all of it need apply to this organism.
Class: Metabolism > Metabolism of other amino acids

Reactions
L-Aspartate => L-Asparagine. ATP + L-Aspartate + Ammonia <=> AMP + Diphosphate + L-Asparagine (R00483, EC 6.3.1.1). Catalysed by aspartate--ammonia ligase: asnA (YE5303_40691).
L-Asparagine => L-Aspartate. L-Asparagine + H2O <=> L-Aspartate + Ammonia (R00485, EC 3.5.1.1). Catalysed by L-asparaginase: ansB (YE5303_13741), ansA (YE5303_17511).
3-Cyano-L-alanine => gamma-Glutamyl-beta-cyanoalanine. 3-Cyano-L-alanine + L-Glutamate <=> gamma-Glutamyl-beta-cyanoalanine + H2O (R03970, EC 2.3.2.2). Catalysed by gamma-glutamyltranspeptidase / glutathione hydrolase: ggt (YE5303_36331).
3-Aminopropiononitrile => gamma-Glutamyl-beta-aminopropiononitrile. 3-Aminopropiononitrile + L-Glutamate <=> gamma-Glutamyl-beta-aminopropiononitrile + H2O (R03971, EC 2.3.2.2). Catalysed by gamma-glutamyltranspeptidase / glutathione hydrolase: ggt.
Glycine <=> L-Serine. 5,10-Methylenetetrahydrofolate + Glycine + H2O <=> Tetrahydrofolate + L-Serine (R00945, EC 2.1.2.1). Catalysed by glycine hydroxymethyltransferase: glyA (YE5303_08011).
